One subsystem of AGORA2 Staphylococcus aureus subsp aureus CIG1150, a genome-scale metabolic model of Staphylococcus aureus subsp aureus CIG1150, version 2.01: 24 reactions and 12 genes.

1. Hydroxybenzoate octaprenyltransferase, EC 2.5.1.39
   4-hydroxybenzoate + all-trans-Octaprenyl diphosphate → 3-Octaprenyl-4-hydroxybenzoate + Diphosphate  (cytosol)

2. Octaprenyl-hydroxybenzoate decarboxylase, EC 4.1.1.-
   3-Octaprenyl-4-hydroxybenzoate + H+ → 2-Octaprenylphenol + CO2  (cytosol)

3. 2-Octaprenylphenol hydroxylase (anaerobic)
   2-Octaprenylphenol + 2 ATP + 3 H2O + NAD+ → 2-Octaprenyl-6-hydroxyphenol + 2 ADP + 3 H+ + NADH + 2 phosphate  (cytosol)

4. 2-octaprenyl-6-hydroxyphenol methylase, EC 2.1.1.222, 2.1.1.64
   2-Octaprenyl-6-hydroxyphenol + S-Adenosyl-L-methionine → 2-Octaprenyl-6-methoxyphenol + S-Adenosyl-L-homocysteine + H+  (cytosol)

5. 2-octaprenyl-6-methoxyphenol hydroxylase (anaerobic), EC 1.14.13.-
   2-Octaprenyl-6-methoxyphenol + 2 ATP + 3 H2O + NAD+ → 2-Octaprenyl-6-methoxy-1,4-benzoquinol + 2 ADP + 3 H+ + NADH + 2 phosphate  (cytosol)

6. 2-Octaprenyl-6-methoxy-benzoquinol methylase, EC 2.1.1.201
   2-Octaprenyl-6-methoxy-1,4-benzoquinol + S-Adenosyl-L-methionine → 2-Octaprenyl-3-methyl-6-methoxy- 1,4-benzoquinol + S-Adenosyl-L-homocysteine + H+  (cytosol)

7. 2-Octaprenyl-3-methyl-6-methoxy-1,4-benzoquinol hydroxylase (anaerobic), EC 1.14.13.-
   2-Octaprenyl-3-methyl-6-methoxy- 1,4-benzoquinol + 2 ATP + 3 H2O + NAD+ → 2-Octaprenyl-3-methyl-5-hydroxy-6-methoxy-1,4-benzoquinol + 2 ADP + 3 H+ + NADH + 2 phosphate  (cytosol)

8. 3-Dimethylubiquinonol 3-methyltransferase, EC 2.1.1.64
   2-Octaprenyl-3-methyl-5-hydroxy-6-methoxy-1,4-benzoquinol + S-Adenosyl-L-methionine → S-Adenosyl-L-homocysteine + H+ + Ubiquinol-8  (cytosol)

9. S-adenosylmethione,2-demthylmenaquinone methyltransferase (menaquinone 7)
   S-Adenosyl-L-homocysteine + Menaquinol 7 + NADP+ → 2-Demethylmenaquinone 7 + S-Adenosyl-L-methionine + NADPH  (cytosol)

10. 1,4-dihydroxy-2-naphthoate polyprenyltransferase, EC 2.5.1.74
   2-Demethylmenaquinone 7 + CO2 + NADH + Diphosphate → 1,4-Dihydroxy-2-naphthoate + all-trans-Heptaprenyl diphosphate + NAD+  (cytosol)

11. 1,4-dihydroxy-2-naphthoate octaprenyltransferase
   1,4-Dihydroxy-2-naphthoate + all-trans-Octaprenyl diphosphate → 2-Demethylmenaquinone 8 + CO2 + H+ + Diphosphate  (cytosol)
   Genes: 931444.3.1544.peg

12. S-adenosylmethione:2-demthylmenaquinone methyltransferase (menaquinone 8)
   2-Demethylmenaquinone 8 + S-Adenosyl-L-methionine ⇌ S-Adenosyl-L-homocysteine + H+ + Menaquinone 8  (cytosol)
   Genes: 931444.3.806.peg or 931444.3.1977.peg

13. 1,4-dihydroxy-2-naphthoate octaprenyltransferase, EC 2.5.1.74
   1,4-Dihydroxy-2-naphthoate + H+ + all-trans-Octaprenyl diphosphate → 2-Demethylmenaquinol 8 + CO2 + Diphosphate  (cytosol)

14. S-adenosylmethione:2-demthylmenaquinole methyltransferase (menaquinone 8), EC 2.1.1.163
   2-Demethylmenaquinol 8 + S-Adenosyl-L-methionine → S-Adenosyl-L-homocysteine + H+ + Menaquinol 8  (cytosol)

15. 2 succinyl 6 hydroxy 2 4 cyclohexadiene 1 carboxylate synthase, EC 4.2.99.20, 2.2.1.9
   2-Oxoglutarate + H+ + Isochorismate ⇌ 2-Succinyl-6-hydroxy-2,4-cyclohexadiene-1-carboxylate + CO2 + Pyruvate  (cytosol)

16. O-succinylbenzoate-CoA synthase, EC 4.2.1.-
   2-Succinyl-6-hydroxy-2,4-cyclohexadiene-1-carboxylate → H2O + o-Succinylbenzoate  (cytosol)
   Genes: 931444.3.2287.peg

17. o-succinylbenzoate-CoA ligase, EC 6.2.1.26
   ATP + CoA + o-Succinylbenzoate → AMP + Diphosphate + O-Succinylbenzoyl-CoA  (cytosol)
   Genes: 931444.3.2288.peg

18. 1,4-dihydroxy-2-naphthoyl-CoA synthase
   H+ + O-Succinylbenzoyl-CoA → 1,4-Dihydroxy-2-naphthoyl-CoA + H2O  (cytosol)
   Genes: DH49_RS11970

19. 1,4-dihydroxy-2-naphthoyl-CoA hydrolase
   1,4-Dihydroxy-2-naphthoyl-CoA + H2O → CoA + 1,4-Dihydroxy-2-naphthoate + H+  (cytosol)
   Genes: 931444.3.1449.peg

20. naphthoate synthase, EC 4.1.3.36
   O-Succinylbenzoyl-CoA → CoA + 1,4-Dihydroxy-2-naphthoate  (cytosol)
   Genes: 931444.3.1548.peg

21. 4-hydroxybenzoate:pyruvate ligase, reversible
   4-hydroxybenzoate + Pyruvate ⇌ chorismate  (cytosol)

22. isochorismate synthase, EC 5.4.99.6
   chorismate ⇌ Isochorismate  (cytosol)
   Genes: 931444.3.1545.peg

23. 2-succinyl-5-enolpyruvyl-6-hydroxy-3-cyclohexene-1-carboxylic-acid synthase, EC 2.2.1.9
   2-Oxoglutarate + H+ + Isochorismate → 2-Succinyl-5-enolpyruvyl-6-hydroxy-3-cyclohexene-1-carboxylate + CO2  (cytosol)
   Genes: 931444.3.1546.peg

24. 2-succinyl-6-hydroxy-2,4-cyclohexadiene-1-carboxylate synthase, EC 4.2.99.20
   2-Succinyl-5-enolpyruvyl-6-hydroxy-3-cyclohexene-1-carboxylate → 2-Succinyl-6-hydroxy-2,4-cyclohexadiene-1-carboxylate + Pyruvate  (cytosol)
   Genes: 931444.3.1547.peg or 931444.3.1839.peg

Subsystem: Ubiquinone and other terpenoid-quinone biosynthesis